model_modified (SysBioChalmers/EnzymeConstrained_humanModels): Propanoate metabolism
Organism: Homo sapiens
23 reactions and 60 genes.

1. HMR_3800, EC 1.2.7.2
   2-oxobutyrate + CoA + NAD+ → CO2 + NADH + propanoyl-CoA  (mitochondria)
   Genes: BCKDHB and DLD and DBT and BCKDHA
   Evidence: PMID 2649080, 283398, 3718468, 9381974

2. HMR_3212, EC 1.3.99.3
   FAD + propanoyl-CoA ⇌ acrylyl-CoA + FADH2  (mitochondria)
   Genes: ACAD10 or ACADM or ACADS or ACAD8 or ACAD9 or ACADSB or ACAD11

3. HMR_3797, EC 6.2.1.17
   AMP + PPi + propanoyl-CoA ⇌ ATP + CoA + propanoate  (mitochondria)
   Genes: ACSS3 or ACSS2 or ACSS1
   Evidence: PMID 10843999, 11150295, 1924964, 2009071, 7341659

4. HMR_4460, EC 6.2.1.1, 6.2.1.17
   ATP + H+ + propanoate ⇌ PPi + propinol adenylate  (mitochondria)
   Genes: ACSS3 or ACSS2 or ACSS1
   Evidence: PMID 10843999, 1924964, 2009071, 2884217, 7341659

5. Formation of 2-Methyl-3-Oxo-Valeryl Coa (2M3OVCOAm), EC 2.3.1.9
   2 propanoyl-CoA ⇌ CoA + 2-Methyl-3-Oxo-Valeryl Coenzyme A  (mitochondria)
   Genes: ACAT1

6. Formation of 2-Methyl-3-Oxo-Valerate (2M3OVACm)
   H2O + 2-Methyl-3-Oxo-Valeryl Coenzyme A → CoA + H+ + 2-Methyl-3-Oxo-Valerate  (mitochondria)

7. HMR_4105, EC 4.1.1.9
   H+ + malonyl-CoA → acetyl-CoA + CO2  (cytosol)
   Genes: MLYCD
   Evidence: PMID 101148, 10455107, 15003260, 4180063, 4731972, 5578610, 9869665

8. HMR_4106, EC 4.1.1.9
   H+ + malonyl-CoA → acetyl-CoA + CO2  (mitochondria)
   Genes: MLYCD
   Evidence: PMID 101148, 10455107, 15003260, 4180063, 4731972, 5578610, 9869665

9. HMR_4107, EC 4.1.1.9
   H+ + malonyl-CoA → acetyl-CoA + CO2  (peroxisome)
   Genes: MLYCD
   Evidence: PMID 101148, 10455107, 15003260, 4180063, 4731972, 5578610, 9869665

10. HMR_4464, EC 4.1.1.4
   acetoacetate + H+ → acetone + CO2  (mitochondria)
   Evidence: PMID 4076528, 4624981, 963888

11. HMR_4741, EC 3.1.2.4
   3-hydroxypropionyl-CoA + H2O → CoA + H+ + hydracrylate  (mitochondria)
   Genes: HIBCH
   Evidence: PMID 10989434, 8188708, 8824301

12. HMR_4497, EC 1.1.1.59
   hydracrylate + NAD+ → 3-oxopropanoate + H+ + NADH  (mitochondria)
   Genes: DHCR24
   Evidence: PMID 13672942

13. HMR_4282, EC 1.2.1.18, 1.2.1.27
   3-oxopropanoate + CoA + NAD+ → acetyl-CoA + CO2 + NADH  (mitochondria)
   Genes: ALDH6A1
   Evidence: PMID 10989432, 1527093, 2768248, 4285894

14. 3-Oxopropionyl Coenzyme A:NAD+ Oxidoreductase (HMR_9803)
   2 H+ + malonyl-CoA + NADPH ⇌ H2O + NADP+ + 3-oxopropionyl-CoA  (mitochondria)

15. HMR 9804 (HMR_9804), EC 1.1.1.-
   3-hydroxypropionyl-CoA + NADP+ ⇌ H+ + NADPH + 3-oxopropionyl-CoA  (mitochondria)
   Genes: HSD17B14 or HSD3B7 or DHRS2 or HTATIP2 or ENSG00000112474 or RDH10 or MDH1B or RDH12 or CBR4 or CTBP1 or RDH13 or BDH2 or HSD11B1L or SDR9C7 or SDR16C5 or HSD11B2 or SDR42E2 or SDR42E1 or WWOX or AKR1C1 or ADH5 or AKR1B10 or HSD17B11 or AKR1C4 or HSD17B8 or ENSG00000225312 or AKR1B15 or ENSG00000228357 or ENSG00000228712 or ENSG00000232357 or RDH14 or ENSG00000273944 or ENSG00000274418 or ENSG00000274504 or ENSG00000275474 or ENSG00000276341 or ENSG00000276684 or ENSG00000276826 or ENSG00000278149 or ENSG00000278284 or ENSG00000284349

16. 3-Hydroxypropionate Dehydrogenase (3HPPD), EC 1.1.1.59
   NAD+ + hydracrylate ⇌ H+ + NADH + 3-oxopropanoate  (cytosol)
   Evidence: PMID 4507604

17. 2-Methylisocitrate Dehydratase (MICITDr), EC 4.2.1.99
   H2O + (Z)-But-2-Ene-1,2,3-Tricarboxylate ⇌ (2S,3R)-3-Hydroxybutane-1,2,3-Tricarboxylate  (cytosol)
   Evidence: PMID 7675781, 856801

18. Formation of 2-Methyl-3-Hydroxy-Valerate (2M3HVACc)
   H+ + NADH + 2-Methyl-3-Oxo-Valerate ⇌ NAD+ + 2-Methyl-3-Hydroxy-Valerate  (cytosol)

19. HMR_0153, EC 6.2.1.17, 6.2.1.1, 3.1.2.2
   AMP + PPi + propanoyl-CoA ⇌ ATP + CoA + propanoate  (cytosol)
   Genes: ACSS3 or ACSS2 or ACSS1
   Evidence: PMID 11013297, 10843999, 11150295, 1924964, 2009071, 7341659

20. HMR_4459, EC 6.2.1.1, 6.2.1.17
   ATP + H+ + propanoate ⇌ PPi + propinol adenylate  (cytosol)
   Genes: ACSS3 or ACSS2 or ACSS1
   Evidence: PMID 10843999, 1924964, 2009071, 2884217, 7341659

21. HMR_4331, EC 6.2.1.17, 6.2.1.1
   AMP + H+ + propanoyl-CoA ⇌ CoA + propinol adenylate  (cytosol)
   Genes: ACSS3 or ACSS2 or ACSS1
   Evidence: PMID 10843999, 1924964, 2009071, 2884217, 7341659

22. Acetate Coenzyme A Ligase (ADP-Forming) (ACCOAL), EC 6.2.1.13
   ATP + CoA + propanoate → ADP + Pi + propanoyl-CoA  (cytosol)
   Genes: ACSS2
   Evidence: PMID 10843999

23. HMR_8078
   H2O + OAA + propanoyl-CoA → 2-methylcitrate + CoA + H+  (cytosol)